Peptidoglycan biosynthesis in Lactobacillus delbrueckii
Subsystem of Lactobacillus delbrueckii strain Lacto_22L (Tjmoutinho/Lactobacillus), a genome-scale metabolic model of Lactobacillus delbrueckii. It holds 7 reactions and 5 genes.
The model file names no subsystems; reactions are grouped by the subsystem or pathway that their identifiers have in BiGG, VMH, KEGG or MetaCyc, so a group may be only a fragment of its pathway.

reaction | equation | compartment | EC | gene rule | PMID
rxn02009_c: UDP-N-acetylmuramoyl-L-alanyl-D-glutamate:L-lysine gamma-ligase (ADP-forming) | ATP + L-Lysine + UDP-N-acetylmuramoyl-L-alanyl-D-glutamate ⇌ ADP + Phosphate + H+ + UDP-N-acetylmuramoyl-L-alanyl-D-glutamyl-L-lysine | cytosol | 6.3.2.7 | 1584_._14_._peg_._462 | -
rxn03901_c: Undecaprenyl-diphosphate phosphohydrolase | H2O + Bactoprenyl diphosphate → Phosphate + 2 H+ + Undecaprenylphosphate | cytosol | 3.6.1.27 | 1584_._14_._peg_._1350 | -
rxn03903_c: UDPMurAc(oyl-L-Ala-D-gamma-Glu-L-Lys-D-Ala-D-Ala):undecaprenyl-phosphate phospho-N-acetylmuramoyl-pentapeptide-transferase | Undecaprenylphosphate + UDPMurAc(oyl-L-Ala-D-gamma-Glu-L-Lys-D-Ala-D-Ala) ⇌ UMP + MurAc(oyl-L-Ala-D-gamma-Glu-L-Lys-D-Ala-D-Ala)-diphospho- undecaprenol | cytosol | 2.7.8.13 | 1584_._14_._peg_._1507 | -
rxn03904_c: UDP-N-acetylmuramoyl-L-alanyl-gamma-D-glutamyl-meso-2,6-diaminopimeloyl-D-alanyl-D-alanine:undecaprenyl-phosphate phospho-N-acetylmuramoyl-pentapeptide-transferase | Undecaprenylphosphate + UDP-N-acetylmuramoyl-L-alanyl-D-glutamyl-6-carboxy-L-lysyl-D-alanyl- D-alanine ⇌ UMP + Undecaprenyl-diphospho-N-acetylmuramoyl-L-alanyl-D-glutamyl-meso-2-6-diaminopimeloyl-D-alanyl-D-alanine | cytosol | 2.7.8.13 | 1584_._14_._peg_._1507 | -
rxn03408_c: UDP-N-acetyl-D-glucosamine:undecaprenyl-diphospho-N-acetylmuramoyl-L-alanyl-gamma-D-glutamyl-meso-2,6-diaminopimeloyl-D-alanyl-D-alanine 4-beta-N-acetylglucosaminlytransferase | UDP-N-acetylglucosamine + Undecaprenyl-diphospho-N-acetylmuramoyl-L-alanyl-D-glutamyl-meso-2-6-diaminopimeloyl-D-alanyl-D-alanine ⇌ UDP + Undecaprenyl-diphospho-N-acetylmuramoyl--N-acetylglucosamine-L-ala-D-glu-meso-2-6-diaminopimeloyl-D-ala-D-ala | cytosol | 2.4.1.227 | 1584_._14_._peg_._1509 | -
rxn03933_c: UDP-N-acetyl-D-glucosamine:N-acetyl-alpha-D-muramyl(oyl-L-Ala-gamma-D-Glu-L-Lys-D-Ala-D-Ala)-diphosphoundecaprenol 4-beta-N-acetylglucosaminlytransferase | UDP-N-acetylglucosamine + MurAc(oyl-L-Ala-D-gamma-Glu-L-Lys-D-Ala-D-Ala)-diphospho- undecaprenol ⇌ UDP + Undecaprenyl-diphospho-N-acetylmuramoyl-(N-acetylglucosamine)-L-alanyl-gamma-D-glutamyl-L-lysyl-D-alanyl-D-alanine | cytosol | 2.4.1.227 | 1584_._14_._peg_._1509 | -
rxn03407_c: Undecaprenyl-diphospho-N-acetylmuramoyl-(N-acetylglucosamine)-L-alanyl-gamma-D-glutamyl-L-lysyl-D-alanyl-D-alanine:ammonia ligase (ADP-forming) | ATP + NH3 + Undecaprenyl-diphospho-N-acetylmuramoyl-(N-acetylglucosamine)-L-alanyl-gamma-D-glutamyl-L-lysyl-D-alanyl-D-alanine → ADP + Phosphate + H+ + Undecaprenyl-diphospho-N-acetylmuramoyl-(N-acetylglucosamine)-L-alanyl-D-isoglutaminyl-L-lysyl-D-alanyl-D-alanine | cytosol | 6.3.5.- | 1584_._14_._peg_._456 | -